Nucleotide Metabolism in an organism or community that the file does not name
Subsystem of SRR9274990.asm1 (Gibbons-Lab/2021_microbiome_course_data), a genome-scale metabolic model of an organism or community that the file does not name. It holds 14 reactions and 14 genes.
The model file names no subsystems; reactions are grouped by the subsystem or pathway that their identifiers have in BiGG, VMH, KEGG or MetaCyc, so a group may be only a fragment of its pathway.

- AMP + Inorganic triphosphate <=> ADP + Diphosphate in the cytosol. Adenylate kinase (Inorganic triphosphate) (EC 2.7.4.3), encoded by k141_41_27. MetaNetX MNXR95451.
- AMP + Inorganic triphosphate <=> ADP + Diphosphate in the cytosol. Adenylate kinase (Inorganic triphosphate), encoded by k141_41_27.
- 5-amino-1-(5-phospho-D-ribosyl)imidazole + ATP + Bicarbonate => 5-amino-1-(5-phospho-D-ribosyl)imidazole-4-carboxylate + ADP + H+ + Phosphate in the cytosol. NCAIR synthetase and NCAIR mutase, encoded by k141_28_46 and k141_28_47.
- L-Aspartate + Carbamoyl phosphate => N-Carbamoyl-L-aspartate + H+ + Phosphate in the cytosol. Aspartate carbamoyltransferase, encoded by k141_6_22.
- ATP + Pyridoxamine => ADP + Pyridoxamine 5'-phosphate + H+ in the cytosol. ATP pyridoxal 5'-phosphotransferase, encoded by k141_12_68.
- ATP + Ammonium + UTP => ADP + CTP + 2 H+ + Phosphate in the cytosol. CTP synthase  NH3 (EC 6.3.4.2), encoded by k141_36_98. Rhea 16597, 16598; KEGG R00571; MetaNetX MNXR96944.
- Cytidine + DGTP <=> CMP + DGDP + H+ in the cytosol. Cytidylate kinase (dCMP,dGTP), no gene assigned.
- (S)-Dihydroorotate + Nicotinamide adenine dinucleotide => H+ + Nicotinamide adenine dinucleotide - reduced + Orotate in the cytosol. Dihydoorotic acid dehydrogenase NAD, encoded by k141_6_26 and k141_6_27.
- ATP + Deoxyribose => 2-Deoxy-D-ribose 5-phosphate + ADP + H+ in the cytosol. Deoxyribokinase, encoded by k141_46_11.
- ATP + L-Glutamate + TRNA (Glu) => AMP + L-Glutamyl-tRNA(Glu) + Diphosphate in the cytosol. Glutamyl-tRNA synthetase, encoded by k141_59_2.
- 5-Methylcytosine + H2O + H+ => Ammonium + Thymine in the cytosol. 5-Methylcytosine aminohydrolase (EC 3.5.4.1), encoded by k141_10_7 or k141_46_73. Rhea 30759, 30760; KEGG R01411; MetaNetX MNXR101425.
- DTTP + Nicotinamide adenine dinucleotide <=> DTDP + Nicotinamide adenine dinucleotide phosphate + H+ in the cytosol. NAD kinase dTTP, encoded by k141_28_130.
- Phosphate + Xanthosine <=> Alpha-D-Ribose 1-phosphate + Xanthine in the cytosol. Purine-nucleoside phosphorylase (Xanthosine), no gene assigned.
- Cytidine + ITP => CMP + IDP + H+ in the cytosol. ITP cytidine 5'-phosphotransferase, encoded by k141_20_19.

Genes: k141_41_27, k141_28_46, k141_28_47, k141_6_22, k141_12_68, k141_36_98, k141_6_26, k141_6_27, k141_46_11, k141_59_2, k141_10_7, k141_46_73, k141_28_130, k141_20_19